One subsystem of AGORA2 Clostridioides difficile QCD 23m63, a genome-scale metabolic model of Clostridioides difficile QCD 23m63, version 2.01: 13 reactions and 27 genes.

1. Amide hydrolase
   Amide + H2O ⇌ R total + Ammonium  (cytosol)
   Genes: (QAE_RS0210140 or WP_003421069.1 or QAE_RS0201620 or QAE_RS0215575) or WP_003416685.1 or (WP_003422014.1 or QAE_RS0215655)

2. cyclic 2,3-diphosphoglycerate synthase
   2,3-bisphosphonato-D-glycerate(5-) + ATP + H+ ⇌ ADP + Cyclic 2,3-bisphospho-D-glycerate + phosphate  (cytosol)
   Genes: QAE_RS0200390 or WP_003421206.1

3. D-Glyceraldehyde 3-phosphate phosphatase
   L-arginine + Glyceraldehyde 3-phosphate ⇌ H+ + L-N2-(2-Carboxyethyl)arginine + phosphate  (cytosol)
   Genes: QAE_RS0200845 or murA

4. Carboxylic Acid Dissociation, EC 4.2.1.1
   CO2 + H2O ⇌ H+ + Bicarbonate  (cytosol)
   Genes: KNZ77_RS10830 or QAE_RS0210885

5. Peptidylproline Cis-Trans-Isomerase, EC 5.2.1.8
   Peptidylproline-(Omega=0) ⇌ Peptidylproline-(Omega=180)  (cytosol)
   Genes: WP_003420114.1 or KNZ77_RS06590

6. S-Adenosyl-L-Methionine:2- (3-Carboxy-3-Aminopropyl)-L-Histidine Methyltransferase, EC 2.1.1.98
   Peptide-2-[3-Carboxy-3-(Methylammonio)Propyl]-L-Histidine + S-Adenosyl-L-homocysteine + H+ ⇌ Peptide-2-(3-Carboxy-3-Aminopropyl)-L-Histidine + S-Adenosyl-L-methionine  (cytosol)
   Genes: QAE_RS0202940

7. alcohol:NAD+ oxidoreductase
   2-Hydroxymethylnaphthalene + NAD+ ⇌ 2-Naphthaldehyde + H+ + NADH  (cytosol)
   Genes: WP_003422425.1 or QAE_RS0215160 or WP_009904828.1 or QAE_RS0211455 or QAE_RS0201660 or QAE_RS0214575 or QAE_RS0201740

8. alcohol:NAD+ oxidoreductase
   1-Hydroxymethylnaphthalene + NAD+ ⇌ 1-Naphthaldehyde + H+ + NADH  (cytosol)
   Genes: QAE_RS0201740 or QAE_RS0201660 or QAE_RS0214575 or QAE_RS0211455 or WP_009904828.1 or QAE_RS0215160 or WP_003422425.1

9. primary_alcohol:NAD+ oxidoreductase
   Primary alcohol + NAD+ ⇌ Aldehyde + H+ + NADH  (cytosol)
   Genes: QAE_RS0201740 or QAE_RS0211455 or QAE_RS0201660 or QAE_RS0214575 or QAE_RS0215160 or WP_009904828.1 or WP_003422425.1

10. Aldehyde:oxygen oxidoreductase
   Aldehyde + H2O + O2 → R total + Hydrogen peroxide + H+  (cytosol)
   Genes: WP_003424365.1 or WP_003424423.1

11. [Acetyl-CoA carboxylase] phosphate phosphohydrolase
   [Acetyl-CoA carboxylase] phosphate + H2O ⇌ [Acetyl-CoA carboxylase] + H+ + phosphate  (cytosol)
   Genes: WP_003423242.1 or WP_003421383.1

12. Secondary_alcohol:NAD+ oxidoreductase
   Secondary alcohol + NAD+ ⇌ H+ + Ketone + NADH  (cytosol)
   Genes: QAE_RS0214575 or QAE_RS0201660 or QAE_RS0211455 or QAE_RS0201740 or WP_003422425.1 or WP_009904828.1 or QAE_RS0215160

13. (S)-Methylmalonate Semialdehyde:Oxygen Oxidoreductase Valine, Leucine And Isoleucine Degradation, EC 1.2.3.1
   Methylmalonate + Hydrogen peroxide + H+ ⇌ 2-methyl-3-oxopropanoate + H2O + O2  (cytosol)
   Genes: WP_003424365.1 or WP_003424423.1

Subsystem: Miscellaneous